Histidine metabolism in Deinococcus geothermalis DSM 11300
Subsystem of KBase model GCF_000196275.1, a genome-scale metabolic model of Deinococcus geothermalis DSM 11300. It holds 13 reactions and 13 genes.
The model file names no subsystems; reactions are grouped by the subsystem or pathway that their identifiers have in BiGG, VMH, KEGG or MetaCyc, so a group may be only a fragment of its pathway.

reaction | equation | compartment | EC | gene rule | PMID
5-Amino-2-oxopentanoate:2-oxoglutarate aminotransferase | 2-Oxoglutarate + L-histidinol-phosphate <=> L-Glutamate + imidazole acetol-phosphate | cytosol | 2.6.1.9 | DGEO_RS03185 | -
N-Formimino-L-glutamate formiminohydrolase | L-Glutamate + Formamide => H2O + N-Formimino-L-glutamate | cytosol | 3.5.3.8 | DGEO_RS01355 | -
1-(5-phospho-D-ribosyl)-ATP:diphosphate phospho-alpha-D-ribosyl-transferase | ATP + PRPP => PPi + H+ + Phosphoribosyl-ATP | cytosol | 2.4.2.17 | DGEO_RS06620 or DGEO_RS06625 | -
Phosphoribosyl-ATP pyrophosphohydrolase | H2O + Phosphoribosyl-ATP => PPi + 2 H+ + Phosphoribosyl-AMP | cytosol | 3.6.1.31 | DGEO_RS12270 | -
1-(5-phospho-D-ribosyl)-AMP 1,6-hydrolase | H2O + Phosphoribosyl-AMP <=> phosphoribosylformiminoaicar-phosphate | cytosol | 3.5.4.19 | DGEO_RS12270 | -
N-(5'-Phospho-D-ribosylformimino)-5-amino-1- (5''-phospho-D-ribosyl)-4-imidazolecarboxamide ketol-isomerase | H+ + phosphoribosylformiminoaicar-phosphate <=> phosphoribulosylformimino-AICAR-phosphate | cytosol | 5.3.1.16 | DGEO_RS13590 | -
Imidazole-glycerol-3-phosphate synthase | L-Glutamine + phosphoribulosylformimino-AICAR-phosphate => L-Glutamate + 2 H+ + D-erythro-imidazol-glycerol-phosphate + AICAR | cytosol | 2.4.2.-, 4.1.3.-, 4.3.2.10 | DGEO_RS07615 and DGEO_RS12265 | -
D-erythro-1-(Imidazol-4-yl)glycerol 3-phosphate hydro-lyase | D-erythro-imidazol-glycerol-phosphate => H2O + imidazole acetol-phosphate | cytosol | 4.2.1.19 | DGEO_RS07610 | -
L-Histidinol-phosphate phosphohydrolase | H2O + L-histidinol-phosphate => Phosphate + L-Histidinol | cytosol | 3.1.3.15 | DGEO_RS10775 | -
L-Histidinol:NAD+ oxidoreductase | H2O + 2 NAD + L-Histidinol => 2 NADH + 3 H+ + L-Histidine | cytosol | 1.1.1.23 | - | -
L-histidine ammonia-lyase (urocanate-forming) | L-Histidine => NH3 + Urocanate | cytosol | 4.3.1.3 | DGEO_RS01365 | -
4,5-Dihydro-4-oxo-5-imidazolepropanoate hydro-lyase | H+ + 4-Imidazolone-5-propanoate <=> H2O + Urocanate | cytosol | 4.2.1.49 | DGEO_RS01340 | -
4-imidazolone-5-propanoate amidohydrolase | H2O + H+ + 4-Imidazolone-5-propanoate => N-Formimino-L-glutamate | cytosol | 3.5.2.7 | DGEO_RS01360 | -

Genes: DGEO_RS03185, DGEO_RS01365, DGEO_RS06620, DGEO_RS06625, DGEO_RS10775, DGEO_RS12270, DGEO_RS13590, DGEO_RS01360, DGEO_RS07615, DGEO_RS12265, DGEO_RS01355, DGEO_RS01340, DGEO_RS07610